One subsystem of S1SBMLmodel (MolecularBioinformatics/NAD-GSMM), a genome-scale metabolic model of Homo sapiens: 4 reactions and 2 genes.

1. GLU5Km ATP + L-Glutamate --> ADP + L-Glutamyl 5-phosphate, EC 2.7.2.11
   ATP + L-Glutamate => ADP + L-Glutamyl 5-phosphate  (unknownCompartment2)
   Genes: ALDH18A1

2. G5SDym L-Glutamyl 5-phosphate + NADPH + H+ --> L-Glutamate 5-semialdehyde + Orthophosphate + NADP+, EC 1.2.1.41
   L-Glutamyl 5-phosphate + H + NADPH <=> L-Glutamate 5-semialdehyde + NADP + Orthophosphate  (unknownCompartment2)
   Genes: ALDH18A1

3. P5CRm (S)-1-Pyrroline-5-carboxylate + NADPH + H+ --> L-Proline + NADP+, EC 1.5.1.2
   (S)-1-Pyrroline-5-carboxylate + 2 H + NADPH => NADP + L-Proline  (unknownCompartment2)
   Genes: PYCR1

4. P5CRxm (S)-1-Pyrroline-5-carboxylate + NADH + H+ --> L-Proline + NAD+, EC 1.5.1.2
   (S)-1-Pyrroline-5-carboxylate + 2 H + NADH => NAD + L-Proline  (unknownCompartment2)
   Genes: PYCR1

Subsystem: Proline synthesis